# Cardiolipin Biosynthesis CL(i-12:0/18:0/20:0/24:0) (SMP0239928)

Organism: Homo sapiens
Category: Metabolite Pathway / Metabolic

## Description
Cardiolipin (CL) is an important component of the inner mitochondrial membrane where it constitutes about 20% of the total lipid composition. It is essential for the optimal function of numerous enzymes that are involved in mitochondrial energy metabolism (Wikipedia). Cardiolipin biosynthesis occurs mainly in the mitochondria, but there also exists an alternative synthesis route for CDP-diacylglycerol that takes place in the endoplasmic reticulum. This second route may supplement this pathway. All membrane-localized enzymes are coloured dark green in the image. First, dihydroxyacetone phosphate (or glycerone phosphate) from glycolysis is used by the cytosolic enzyme glycerol-3-phosphate dehydrogenase [NAD(+)] to synthesize sn-glycerol 3-phosphate. Second, the mitochondrial outer membrane enzyme glycerol-3-phosphate acyltransferase esterifies an acyl-group to the sn-1 position of sn-glycerol 3-phosphate to form 1-acyl-sn-glycerol 3-phosphate (lysophosphatidic acid or LPA). Third, the enzyme 1-acyl-sn-glycerol-3-phosphate acyltransferase converts LPA into phosphatidic acid (PA or 1,2-diacyl-sn-glycerol 3-phosphate) by esterifying an acyl-group to the sn-2 position of the glycerol backbone. PA is then transferred to the inner mitochondrial membrane to continue cardiolipin synthesis. Fourth, magnesium-dependent phosphatidate cytidylyltransferase catalyzes the conversion of PA into CDP-diacylglycerol. Fifth, CDP-diacylglycerol--glycerol-3-phosphate 3-phosphatidyltransferase synthesizes phosphatidylglycerophosphate (PGP). Sixth, phosphatidylglycerophosphatase and protein-tyrosine phosphatase dephosphorylates PGP to form phosphatidylglycerol (PG). Last, cardiolipin synthase catalyzes the synthesis of cardiolipin by transferring a phosphatidyl group from a second CDP-diacylglycerol to PG. It requires a divalent metal cation cofactor.

## Proteins
Glycerol-3-phosphate dehydrogenase [NAD(+)], cytoplasmic (GPD1, P21695); 1-Acyl-sn-glycerol-3-phosphate acyltransferase epsilon (AGPAT5, Q9NUQ2); Phosphatidate cytidylyltransferase 2 (CDS2, O95674); CDP-diacylglycerol--glycerol-3-phosphate 3-phosphatidyltransferase, mitochondrial (PGS1, Q32NB8); Phosphatidylglycerophosphatase and protein-tyrosine phosphatase 1 (PTPMT1, Q8WUK0); Cardiolipin synthase (CRLS1, Q9UJA2); Glycerol-3-phosphate acyltransferase

## Genes in the diagram
GPAM

## Metabolites
CDP-DG(20:0/24:0); Coenzyme A; Cytidine monophosphate; Cytidine triphosphate; Dihydroxyacetone phosphate; Glycerol 3-phosphate; Hydrogen Ion; Isododecanoyl-CoA; LysoPA(i-12:0/0:0); NAD; NADH; PG(16:0/16:0); Phosphate; Pyrophosphate; Stearoyl-CoA; Water

## Reactions among these elements
1. Dihydroxyacetone phosphate + NADH => Glycerol 3-phosphate + NAD; catalyst: Glycerol-3-phosphate dehydrogenase [NAD(+)], cytoplasmic (GPD1)
2. Isododecanoyl-CoA + Glycerol 3-phosphate => Coenzyme A + LysoPA(i-12:0/0:0); catalyst: Glycerol-3-phosphate acyltransferase (GPAM)

## References
PMID 16678169, PMID 21173190, PMID 22409430, PMID 16460752, PMID 24549054, PMID 7772607, PMID 14702039, PMID 17974005